Stanieria-Cyanosphaera (paromita98/RECONSTRUCTION-OF-GENOME-SCALE-METABOLIC-MODEL): phenylethanol biosynthesis
Organism: Stanieria cyanosphaera
35 reactions and 3 genes.

reaction | equation | compartment | EC | gene rule | PMID
rxn00543_c0: Ethanol:NAD+ oxidoreductase | NAD + Ethanol <=> H+ + NADH + Acetaldehyde | cytosol | 1.1.1.1 | NC_019748_1_3754520_3757081 or NC_019748_1_3991164_3990058 | -
rxn00763_c0: Glycerol:NAD+ oxidoreductase | NAD + Glycerol <=> H+ + NADH + D-Glyceraldehyde | cytosol | 1.1.1.1 | NC_019748_1_3754520_3757081 or NC_019748_1_3991164_3990058 or NC_019748_1_95174_94347 | -
rxn01530_c0: Retinol:NAD+ oxidoreductase | NAD + Retinol <=> H+ + NADH + Retinal | cytosol | 1.1.1.1 | NC_019748_1_3754520_3757081 or NC_019748_1_3991164_3990058 | -
rxn01564_c0: Tryptamine:oxygen oxidoreductase(deaminating)(flavin-containing) | H2O + O2 + Tryptamine => H2O2 + NH3 + Indoleacetaldehyde | cytosol | 1.4.3.4, 1.4.3.9 | - | -
rxn01710_c0: Propane-1,3-diol:NAD+ 1-oxidoreductase | H+ + NADH + Propanal <=> NAD + Optal | cytosol | 1.1.1.1 | NC_019748_1_3754520_3757081 or NC_019748_1_3991164_3990058 | -
rxn01715_c0: Tyramine:oxygen oxidoreductase(deaminating)(flavin-containing) | H2O + O2 + Tyramine => H2O2 + NH3 + 4-Hydroxyphenylacetaldehyde | cytosol | 1.4.3.4, 1.4.3.9 | - | -
rxn02996_c0: 4-Hydroxyphenylethanol:NAD+ oxidoreductase | NAD + Tyrosol <=> H+ + NADH + 4-Hydroxyphenylacetaldehyde | cytosol | 1.1.1.1 | NC_019748_1_3754520_3757081 or NC_019748_1_3991164_3990058 | -
rxn01833_c0: Aminoacetone:oxygen oxidoreductase(deaminating)(flavin-containing) | H2O + O2 + Aminoacetone => H2O2 + NH3 + 2-Oxopropanal | cytosol | 1.4.3.4, 1.4.3.9 | - | -
rxn01836_c0: 4-[(1R)-2-Amino-1-hydroxyethyl]-1,2-benzenediol:oxygen oxidoreductase(deaminating)(flavin-containing) | H2O + O2 + Arterenol => H2O2 + NH3 + 3,4-Dihydroxymandelaldehyde | cytosol | 1.4.3.4, 1.4.3.9 | - | -
rxn03333_c0: 3,4-Dihydroxyphenylethyleneglycol:NAD+ oxidoreductase | NAD + 3,4-Dihydroxyphenylethyleneglycol <=> H+ + NADH + 3,4-Dihydroxymandelaldehyde | cytosol | 1.1.1.1 | NC_019748_1_3754520_3757081 or NC_019748_1_3991164_3990058 | -
rxn01902_c0: Phenylethylalcohol:NAD+ oxidoreductase | NAD + 2-phenylethanol <=> H+ + NADH + alpha-Tolualdehyde | cytosol | 1.1.1.1 | NC_019748_1_3754520_3757081 or NC_019748_1_3991164_3990058 | -
rxn01903_c0: Phenethylamine:oxygen oxidoreductase (deaminating) | H2O + O2 + Phenethylamine => H2O2 + NH3 + alpha-Tolualdehyde | cytosol | 1.4.3.4, 1.4.3.9 | - | -
rxn02081_c0: 5-Hydroxytryptamine:oxygen oxidoreductase(deaminating)(flavin-containing) | H2O + O2 + Serotonin => H2O2 + NH3 + 5-Hydroxyindoleacetaldehyde | cytosol | 1.4.3.4, 1.4.3.9 | - | -
rxn02087_c0: 4-[(1R)-1-Hydroxy-2-(methylamino)ethyl]-1,2-benzenediol:oxygen oxidoreductase(deaminating)(flavin-containing) | H2O + O2 + L-Adrenaline => H2O2 + 3,4-Dihydroxymandelaldehyde + Methanamine | cytosol | 1.4.3.4, 1.4.3.9 | - | -
rxn02826_c0: N-Acetylputrescine:oxygen oxidoreductase(deaminating)(flavin-containing) | H2O + O2 + N-Acetylputrescine => H2O2 + NH3 + N4-Acetylaminobutanal | cytosol | 1.4.3.4, 1.4.3.9 | - | -
rxn02993_c0: 4-(2-Aminoethyl)-1,2-benzenediol:oxygen oxidoreductase(deaminating)(flavin-containing) | H2O + O2 + Dopamine => H2O2 + NH3 + Protocatechuatealdehyde | cytosol | 1.4.3.4, 1.4.3.9 | - | -
rxn03195_c0: N-Methylhistamine:oxygen oxidoreductase (deaminating) (copper-containing) | H2O + O2 + 3-Methylhistamine => H2O2 + NH3 + Methylimidazoleacetaldehyde | cytosol | 1.4.3.4, 1.4.3.9 | - | -
rxn03282_c0: rxn03282 | NAD + 5beta-Cholestane-3alpha,7alpha,26-triol <=> H+ + NADH + 3alpha,7alpha-Dihydroxy-5beta-cholestan-26-al | cytosol | 1.1.1.1 | NC_019748_1_3754520_3757081 or NC_019748_1_3991164_3990058 | -
rxn03342_c0: 3-Methoxytyramine:oxygen oxidoreductase (deaminating) (copper-containing) | H2O + O2 + 3-Methoxytyramine => H2O2 + NH3 + 3-Methoxy-4-hydroxyphenylacetaldehyde | cytosol | 1.4.3.4, 1.4.3.9 | - | -
rxn03345_c0: L-Normetanephrine:oxygen oxidoreductase (deaminating) (copper-containing) | H2O + O2 + L-Normetanephrine => H2O2 + NH3 + 3-Methoxy-4-hydroxyphenylglycolaldehyde | cytosol | 1.4.3.4, 1.4.3.9 | - | -
rxn03346_c0: L-Metanephrine:oxygen oxidoreductase (deaminating) (flavin-containing) | H2O + O2 + L-Metanephrine => H2O2 + Methanamine + 3-Methoxy-4-hydroxyphenylglycolaldehyde | cytosol | 1.4.3.4, 1.4.3.9 | - | -
rxn03358_c0: 3-Hydroxykynurenamine:oxygen oxidoreductase(deaminating)(flavin-containing) | O2 + 3-Hydroxykynurenamine => H2O2 + NH3 + Quinoline-4,8-diol | cytosol | 1.4.3.4, 1.4.3.9 | - | -
rxn03359_c0: 5-Hydroxykynurenamine:oxygen oxidoreductase(deaminating)(flavin-containing) | O2 + 5-Hydroxykynurenamine => H2O2 + NH3 + Quinoline-4,6-diol | cytosol | 1.4.3.4, 1.4.3.9 | - | -
rxn03955_c0: 3-Methylbutanol:NAD(P) oxidoreductase | NAD + Isoamyl alcohol <=> H+ + NADH + 3-Methylbutanal | cytosol | 1.1.1.1 | NC_019748_1_3754520_3757081 or NC_019748_1_3991164_3990058 | -
rxn04726_c0: 1-hydroxymethylnaphthalene:NAD+ oxidoreductase | NAD + 1-Naphthalenemethanol <=> H+ + NADH + 1-Naphthaldehyde | cytosol | 1.1.1.1 | NC_019748_1_3754520_3757081 or NC_019748_1_3991164_3990058 | -
rxn04736_c0: (2-naphthyl)methanol:NAD+ oxidoreductase | NAD + (2-Naphthyl)methanol <=> H+ + NADH + 2-Naphthaldehyde | cytosol | 1.1.1.1 | NC_019748_1_3754520_3757081 or NC_019748_1_3991164_3990058 | -
rxn04908_c0: Trichloroethanol:NAD+ oxidoreductase | H+ + NADH + Chloral hydrate => H2O + NAD + Trichloroethanol | cytosol | 1.1.1.1 | NC_019748_1_3754520_3757081 or NC_019748_1_3991164_3990058 | -
rxn11809_c0: alcophosphamide:NAD+ oxidoreductase | H+ + NADH + Aldophosphamide <=> NAD + Alcophosphamide | cytosol | 1.1.1.1 | NC_019748_1_3754520_3757081 or NC_019748_1_3991164_3990058 | -
rxn11834_c0: 2-phenyl-1,3-propanediol monocarbamate:NAD+ oxidoreductase | NAD + 2-Phenyl-1,3-propanediol monocarbamate <=> H+ + NADH + 3-Carbamoyl-2-phenylpropionaldehyde | cytosol | 1.1.1.1 | NC_019748_1_3754520_3757081 or NC_019748_1_3991164_3990058 | -
rxn11838_c0: 4-hydroxy-5-phenyltetrahydro-1,3-oxazin-2-one:NAD+ oxidoreductase | NAD + 4-Hydroxy-5-phenyltetrahydro-1,3-oxazin-2-one <=> H+ + NADH + 5-Phenyl-1,3-oxazinane-2,4-dione | cytosol | 1.1.1.1 | NC_019748_1_3754520_3757081 or NC_019748_1_3991164_3990058 | -
rxn11875_c0: didemethylcitalopram:oxygen oxidoreductase(deaminating)(flavin-containing) | H2O + O2 + Didemethylcitalopram => H2O2 + NH3 + Citalopram aldehyde | cytosol | 1.4.3.4, 1.4.3.9 | - | -
rxn12038_c0: Citalopram:oxygen oxidoreductase(deaminating)(flavin-containing) | H2O + O2 + Citalopram => H2O2 + Citalopram aldehyde + (CH3)2NH | cytosol | 1.4.3.4, 1.4.3.9 | - | -
rxn12039_c0: Demethylcitalopram:oxygen oxidoreductase(deaminating)(flavin-containing) | H2O + O2 + Demethylcitalopram => H2O2 + Methanamine + Citalopram aldehyde | cytosol | 1.4.3.4, 1.4.3.9 | - | -
rxn14054_c0: trans-3-Chloro-2-propene-1-ol:NAD+ oxidoreductase | NAD + trans-3-Chloro-2-propene-1-ol <=> H+ + NADH + 3-Chloroallyl aldehyde | cytosol | 1.1.1.1 | NC_019748_1_3754520_3757081 or NC_019748_1_3991164_3990058 | -
rxn14089_c0: cis-3-Chloro-2-propene-1-ol:NAD+ oxidoreductase | NAD + cis-3-Chloro-2-propene-1-ol <=> H+ + NADH + cis-3-Chloroallyl aldehyde | cytosol | 1.1.1.1 | NC_019748_1_3754520_3757081 or NC_019748_1_3991164_3990058 | -